AGORA2 Acinetobacter baumannii ATCC 17978: Transport, periplasmatic (part 2 of 2)
Organism: Acinetobacter baumannii ATCC 17978
290 reactions.

144. Glycyl-L-methionine transport via ABC system, periplasmatic (GLYMETabcpp)
   ATP [cytosol] + Glycyl-L-methionine [periplasm] + H2O [cytosol] => ADP [cytosol] + Glycyl-L-methionine [cytosol] + H+ [cytosol] + phosphate [cytosol]

145. Glycylphenylalanine diffusion extracellular to periplasm (GLYPHEtex)
   Glycylphenylalanine [extracellular space] <=> Glycylphenylalanine [periplasm]

146. Glycyl-L-phenylalanine transport via ABC system, periplasmatic (GLYPHEabcpp)
   ATP [cytosol] + Glycylphenylalanine [periplasm] + H2O [cytosol] => ADP [cytosol] + Glycylphenylalanine [cytosol] + H+ [cytosol] + phosphate [cytosol]

147. Glycylproline diffusion extracellular to periplasm (GLYPROtex)
   Glycylproline [extracellular space] <=> Glycylproline [periplasm]

148. Glycyl-L-proline transport via ABC system, periplasmatic (GLYPROabcpp)
   ATP [cytosol] + Glycylproline [periplasm] + H2O [cytosol] => ADP [cytosol] + Glycylproline [cytosol] + H+ [cytosol] + phosphate [cytosol]

149. Glycyl-L-tyrosine diffusion extracellular to periplasm (GLYTYRtex)
   Glycyl-L-tyrosine [extracellular space] <=> Glycyl-L-tyrosine [periplasm]

150. Glycyl-L-tyrosine transport via ABC system, periplasmatic (GLYTYRabcpp)
   ATP [cytosol] + Glycyl-L-tyrosine [periplasm] + H2O [cytosol] => ADP [cytosol] + Glycyl-L-tyrosine [cytosol] + H+ [cytosol] + phosphate [cytosol]

151. Glycine diffusion extracellular to periplasm (GLYtex)
   Glycine [extracellular space] <=> Glycine [periplasm]

152. Glycine Reversible Transport via Proton Symport, periplasmatic (GLYt2rpp)
   Glycine [periplasm] + H+ [periplasm] <=> Glycine [cytosol] + H+ [cytosol]

153. Water diffusion extracellular to periplasm (H2Otex)
   H2O [extracellular space] <=> H2O [periplasm]

154. H2O Transport via Diffusion, periplasmatic (H2Otpp)
   H2O [periplasm] <=> H2O [cytosol]

155. Malonate diffusion extracellular to periplasm (HC00319tex)
   Malonate [extracellular space] <=> Malonate [periplasm]

156. Transport of malonate [extraorganism-cytosol](secondary symport), periplasmatic (MALNtpp)
   Malonate [periplasm] + Sodium [periplasm] <=> Malonate [cytosol] + Sodium [cytosol]

157. Hexadecanoate (n-C16:0) diffusion extracellular to periplasm (HDCAtex)
   Hexadecanoate (n-C16:0) [extracellular space] <=> Hexadecanoate (n-C16:0) [periplasm]

158. Hexadecanoate transport via proton symport, periplasmatic (HDCAt2pp)
   H+ [periplasm] + Hexadecanoate (n-C16:0) [periplasm] => H+ [cytosol] + Hexadecanoate (n-C16:0) [cytosol]

159. hexanesulfonate diffusion extracellular to periplasm (HEXStex)
   hexanesulfonate [extracellular space] <=> hexanesulfonate [periplasm]

160. hexanesulfonate transport via ABC system, periplasmatic (HEXSabcpp)
   ATP [cytosol] + H2O [cytosol] + hexanesulfonate [periplasm] => ADP [cytosol] + H+ [cytosol] + hexanesulfonate [cytosol] + phosphate [cytosol]

161. Mercury (Hg+2) ABC transporter, periplasmatic (HG2abcpp)
   ATP [cytosol] + H2O [cytosol] + Hg2+ [cytosol] => ADP [cytosol] + H+ [cytosol] + Hg2+ [periplasm] + phosphate [cytosol]

162. Hg2+ diffusion extracellular to periplasm (HG2tex)
   Hg2+ [extracellular space] <=> Hg2+ [periplasm]

163. L-histidine diffusion extracellular to periplasm (HIS_Ltex)
   L-histidine [extracellular space] <=> L-histidine [periplasm]

164. L-histidine transport via ABC system, periplasmatic (HISabcpp), EC 3.6.3.21
   ATP [cytosol] + H2O [cytosol] + L-histidine [periplasm] => ADP [cytosol] + H+ [cytosol] + L-histidine [cytosol] + phosphate [cytosol]

165. L-histidine reversible transport via proton symport, periplasmatic (HISt2rpp)
   H+ [periplasm] + L-histidine [periplasm] <=> H+ [cytosol] + L-histidine [cytosol]

166. Hypoxanthine diffusion extracellular to periplasm (HXANtex)
   Hypoxanthine [extracellular space] <=> Hypoxanthine [periplasm]

167. Hypoxanthine Transport, periplasmatic (HYXNtpp)
   Hypoxanthine [periplasm] <=> Hypoxanthine [cytosol]

168. proton diffusion extracellular to periplasm (Htex)
   H+ [extracellular space] <=> H+ [periplasm]

169. L-isoleucine diffusion extracellular to periplasm (ILE_Ltex)
   L-isoleucine [extracellular space] <=> L-isoleucine [periplasm]

170. L-isoleucine reversible transport via proton symport, periplasmatic (ILEt2rpp)
   H+ [periplasm] + L-isoleucine [periplasm] <=> H+ [cytosol] + L-isoleucine [cytosol]

171. Isethionic acid diffusion extracellular to periplasm (ISETACtex)
   Isethionic acid [extracellular space] <=> Isethionic acid [periplasm]

172. isethionate transport via ABC system, periplasmatic (ISETACabcpp)
   ATP [cytosol] + H2O [cytosol] + Isethionic acid [periplasm] => ADP [cytosol] + H+ [cytosol] + Isethionic acid [cytosol] + phosphate [cytosol]

173. D-lactate diffusion extracellular to periplasm (LAC_Dtex)
   D-lactate [extracellular space] <=> D-lactate [periplasm]

174. D-Lactate Transport via Proton Symport, periplasmatic (D_LACt2pp)
   H+ [periplasm] + D-lactate [periplasm] <=> H+ [cytosol] + D-lactate [cytosol]

175. L-lactate diffusion extracellular to periplasm (LAC_Ltex)
   L-lactate [extracellular space] <=> L-lactate [periplasm]

176. L-Lactate Reversible Transport via Proton Symport, periplasmatic (L_LACt2rpp)
   H+ [periplasm] + L-lactate [periplasm] <=> H+ [cytosol] + L-lactate [cytosol]

177. L-cysteate(1-) diffusion extracellular to periplasm (LCYSTtex)
   L-cysteate(1-) [extracellular space] <=> L-cysteate(1-) [periplasm]

178. L-cysteate transport via ABC system, periplasmatic (LCYSTabcpp)
   L-cysteate(1-) [periplasm] + ATP [cytosol] + H2O [cytosol] => L-cysteate(1-) [cytosol] + ADP [cytosol] + H+ [cytosol] + phosphate [cytosol]

179. L-leucine diffusion extracellular to periplasm (LEU_Ltex)
   L-leucine [extracellular space] <=> L-leucine [periplasm]

180. L-leucine reversible transport via proton symport, periplasmatic (LEUt2rpp)
   H+ [periplasm] + L-leucine [periplasm] <=> H+ [cytosol] + L-leucine [cytosol]

181. L-lysine diffusion extracellular to periplasm (LYS_Ltex)
   L-lysine [extracellular space] <=> L-lysine [periplasm]

182. L-lysine transport via ABC system, periplasmatic (LYSabcpp), EC 3.6.3.21
   ATP [cytosol] + H2O [cytosol] + L-lysine [periplasm] => ADP [cytosol] + H+ [cytosol] + L-lysine [cytosol] + phosphate [cytosol]

183. L-lysine reversible transport via proton symport, periplasmatic (LYSt2rpp)
   H+ [periplasm] + L-lysine [periplasm] <=> H+ [cytosol] + L-lysine [cytosol]

184. L-lysine transport out via proton antiport (cytoplasm to extracellular), periplasmatic (LYSt3pp)
   H+ [periplasm] + L-lysine [cytosol] => H+ [cytosol] + L-lysine [periplasm]

185. Maltose diffusion extracellular to periplasm (MALTtex)
   Maltose [extracellular space] <=> Maltose [periplasm]

186. maltose transport via PEP:Pyr PTS, periplasmatic (MALTptspp)
   Maltose [periplasm] + Phosphoenolpyruvate [cytosol] => Maltose 6-phosphate [cytosol] + Pyruvate [cytosol]

187. (S)-malate(2-) diffusion extracellular to periplasm (MAL_Ltex)
   L-malate [extracellular space] <=> L-malate [periplasm]

188. Malate transport via proton symport (2 H), periplasmatic (MALt2_2pp)
   2 H+ [periplasm] + L-malate [periplasm] => 2 H+ [cytosol] + L-malate [cytosol]

189. L-malate reversible transport via proton symport, periplasmatic (MALt2rpp)
   H+ [periplasm] + L-malate [periplasm] <=> H+ [cytosol] + L-malate [cytosol]

190. D-Mannose diffusion extracellular to periplasm (MANtex)
   D-Mannose [extracellular space] <=> D-Mannose [periplasm]

191. D-mannose transport via PEP:Pyr PTS, periplasmatic (MANptspp)
   D-Mannose [periplasm] + Phosphoenolpyruvate [cytosol] => D-Mannose 6-phosphate [cytosol] + Pyruvate [cytosol]

192. L-methionyl-L-alanine diffusion extracellular to periplasm (METALAtex)
   L-methionyl-L-alanine [extracellular space] <=> L-methionyl-L-alanine [periplasm]

193. L-methionyl-L-alanine transport via ABC system, periplasmatic (METALAabcpp)
   ATP [cytosol] + H2O [cytosol] + L-methionyl-L-alanine [periplasm] => ADP [cytosol] + H+ [cytosol] + L-methionyl-L-alanine [cytosol] + phosphate [cytosol]

194. L-methionine-R-sulfoxide diffusion extracellular to periplasm (METSOX_R_Ltex)
   L-methionine-R-sulfoxide [extracellular space] <=> L-methionine-R-sulfoxide [periplasm]

195. L-methionine R-oxide transport via ABC system, periplasmatic (METSOX2abcpp)
   ATP [cytosol] + H2O [cytosol] + L-methionine-R-sulfoxide [periplasm] => ADP [cytosol] + H+ [cytosol] + L-methionine-R-sulfoxide [cytosol] + phosphate [cytosol]

196. L-Methionine Sulfoxide diffusion extracellular to periplasm (METSOX_S_Ltex)
   L-Methionine Sulfoxide [extracellular space] <=> L-Methionine Sulfoxide [periplasm]

197. L-methionine S-oxide transport via ABC system, periplasmatic (METSOX1abcpp)
   ATP [cytosol] + H2O [cytosol] + L-Methionine Sulfoxide [periplasm] => ADP [cytosol] + H+ [cytosol] + L-Methionine Sulfoxide [cytosol] + phosphate [cytosol]

198. D-Methionine diffusion extracellular to periplasm (MET_Dtex)
   D-Methionine [extracellular space] <=> D-Methionine [periplasm]

199. D-methionine transport via ABC system, periplasmatic (METDabcpp)
   ATP [cytosol] + H2O [cytosol] + D-Methionine [periplasm] => ADP [cytosol] + H+ [cytosol] + D-Methionine [cytosol] + phosphate [cytosol]

200. L-methionine diffusion extracellular to periplasm (MET_Ltex)
   L-methionine [extracellular space] <=> L-methionine [periplasm]

201. L-methionine transport via ABC system, periplasmatic (METabcpp)
   ATP [cytosol] + H2O [cytosol] + L-methionine [periplasm] => ADP [cytosol] + H+ [cytosol] + L-methionine [cytosol] + phosphate [cytosol]

202. magnesium diffusion extracellular to periplasm (MG2tex)
   magnesium [extracellular space] <=> magnesium [periplasm]

203. magnesium transport via ABC system, periplasmatic (MG2abcpp)
   ATP [cytosol] + H2O [cytosol] + magnesium [periplasm] => ADP [cytosol] + H+ [cytosol] + magnesium [cytosol] + phosphate [cytosol]

204. magnesium transport in/out via permease (no H+), periplasmatic (MGt5pp)
   magnesium [cytosol] <=> magnesium [periplasm]

205. Mn2+ diffusion extracellular to periplasm (MN2tex)
   Mn2+ [extracellular space] <=> Mn2+ [periplasm]

206. manganese transport in via proton symport, periplasmatic (MNt2pp)
   H+ [periplasm] + Mn2+ [periplasm] => H+ [cytosol] + Mn2+ [cytosol]

207. D-Mannitol diffusion extracellular to periplasm (MNLtex)
   D-Mannitol [extracellular space] <=> D-Mannitol [periplasm]

208. mannitol transport via PEP:Pyr PTS, periplasmatic (MNLptspp)
   D-Mannitol [periplasm] + Phosphoenolpyruvate [cytosol] => D-Mannitol 1-phosphate [cytosol] + Pyruvate [cytosol]

209. 3-(n-Morpholino)Propanesulfonic Acid diffusion extracellular to periplasm (MOPStex)
   3-(n-Morpholino)Propanesulfonic Acid [extracellular space] <=> 3-(n-Morpholino)Propanesulfonic Acid [periplasm]

210. MOPS transport via ABC system, periplasmatic (MOPSabcpp)
   ATP [cytosol] + H2O [cytosol] + 3-(n-Morpholino)Propanesulfonic Acid [periplasm] => ADP [cytosol] + H+ [cytosol] + 3-(n-Morpholino)Propanesulfonic Acid [cytosol] + phosphate [cytosol]

211. Menaquinone 7 diffusion extracellular to periplasm (MQN7tex)
   Menaquinone 7 [extracellular space] <=> Menaquinone 7 [periplasm]

212. Menaquinone secretion (menaquinone 7), periplasmatic (MK7tepp)
   Menaquinone 7 [periplasm] => Menaquinone 7 [cytosol]

213. methanesulfonate diffusion extracellular to periplasm (MSO3tex)
   methanesulfonate [extracellular space] <=> methanesulfonate [periplasm]

214. methanesulfonate transport via ABC system (periplasm), periplasmatic (MSO3abcpp)
   ATP [cytosol] + H2O [cytosol] + methanesulfonate [periplasm] => ADP [cytosol] + H+ [cytosol] + methanesulfonate [cytosol] + phosphate [cytosol]

215. Sodium diffusion extracellular to periplasm (NA1tex)
   Sodium [extracellular space] <=> Sodium [periplasm]

216. Transport of Ammonium ion, periplasmatic (NH4tbpp)
   Ammonium [periplasm] <=> Ammonium [cytosol]

217. Ammonium diffusion extracellular to periplasm (NH4tex)
   Ammonium [extracellular space] <=> Ammonium [periplasm]

218. Nitrite diffusion extracellular to periplasm (NO2tex)
   Nitrite [extracellular space] <=> Nitrite [periplasm]

219. nitrite transport in via proton symport, reversible, periplasmatic (NO2t2rpp)
   H+ [periplasm] + Nitrite [periplasm] <=> H+ [cytosol] + Nitrite [cytosol]

220. Nitrate diffusion extracellular to periplasm (NO3tex)
   Nitrate [extracellular space] <=> Nitrate [periplasm]

221. nitrate transport in via proton symport, periplasmatic (NO3t2pp)
   H+ [periplasm] + Nitrate [periplasm] => H+ [cytosol] + Nitrate [cytosol]

222. O2 transport in via diffusion, periplasmatic (O2t5ipp)
   O2 [periplasm] => O2 [cytosol]

223. O2 diffusion extracellular to periplasm (O2tex)
   O2 [extracellular space] <=> O2 [periplasm]

224. octadecanoate (n-C18:0) diffusion extracellular to periplasm (OCDCAtex)
   octadecanoate (n-C18:0) [extracellular space] <=> octadecanoate (n-C18:0) [periplasm]

225. Octadecanoate transport via proton symport, periplasmatic (OCDCAt2pp)
   H+ [periplasm] + octadecanoate (n-C18:0) [periplasm] => H+ [cytosol] + octadecanoate (n-C18:0) [cytosol]

226. Oxalate secretion by diffusion, periplasmatic (OXAtepp)
   oxalate(2-) [cytosol] => oxalate(2-) [periplasm]

227. oxalate(2-) diffusion extracellular to periplasm (OXAtex)
   oxalate(2-) [extracellular space] <=> oxalate(2-) [periplasm]

228. phenylacetate diffusion extracellular to periplasm (PACtex)
   phenylacetate [extracellular space] <=> phenylacetate [periplasm]

229. phenylacetate transport in via proton symporter, periplasmatic (PACt2rpp)
   H+ [periplasm] + phenylacetate [periplasm] <=> H+ [cytosol] + phenylacetate [cytosol]

230. Lead diffusion extracellular to periplasm (PBtex)
   Lead [extracellular space] <=> Lead [periplasm]

231. Lead (Pb+2) ABC transporter, periplasmatic (PBtpp)
   ATP [cytosol] + H2O [cytosol] + Lead [cytosol] => ADP [cytosol] + H+ [cytosol] + Lead [periplasm] + phosphate [cytosol]

232. Protoheme diffusion extracellular to periplasm (PHEMEtex)
   Protoheme [extracellular space] <=> Protoheme [periplasm]

233. Heme transport via ABC system, periplasmatic (HEMEtipp)
   ATP [cytosol] + H2O [cytosol] + Protoheme [periplasm] => ADP [cytosol] + H+ [cytosol] + Protoheme [cytosol] + phosphate [cytosol]

234. L-phenylalanine diffusion extracellular to periplasm (PHE_Ltex)
   L-phenylalanine [extracellular space] <=> L-phenylalanine [periplasm]

235. L-phenylalanine reversible transport via proton symport, periplasmatic (PHEt2rpp)
   H+ [periplasm] + L-phenylalanine [periplasm] <=> H+ [cytosol] + L-phenylalanine [cytosol]

236. keto-phenylpyruvate diffusion extracellular to periplasm (PHPYRtex)
   keto-phenylpyruvate [extracellular space] <=> keto-phenylpyruvate [periplasm]

237. Phenylpyruvate transport in via proton symport reversible, periplasmatic (PHPYRt2rpp)
   H+ [periplasm] + keto-phenylpyruvate [periplasm] <=> H+ [cytosol] + keto-phenylpyruvate [cytosol]

238. phosphate transport via ABC system, periplasmatic (PIabcpp)
   ATP [cytosol] + H2O [cytosol] + phosphate [periplasm] => ADP [cytosol] + H+ [cytosol] + 2 phosphate [cytosol]

239. PIt6b irreversible, periplasmatic (PIt6bipp)
   H+ [periplasm] + phosphate [periplasm] => H+ [cytosol] + phosphate [cytosol]

240. PIt7ir, periplasmatic (PIt7irpp)
   3 Sodium [periplasm] + phosphate [periplasm] => 3 Sodium [cytosol] + phosphate [cytosol]

241. hydrogenphosphate diffusion extracellular to periplasm (PItex)
   phosphate [extracellular space] <=> phosphate [periplasm]

242. Diphosphate export via proton symport, periplasmatic (PPIt2epp)
   H+ [cytosol] + Diphosphate [cytosol] => H+ [periplasm] + Diphosphate [periplasm]

243. Diphosphate diffusion extracellular to periplasm (PPItex)
   Diphosphate [extracellular space] <=> Diphosphate [periplasm]

244. L-proline diffusion extracellular to periplasm (PRO_Ltex)
   L-proline [extracellular space] <=> L-proline [periplasm]

245. Transport of Proline via Pat4, periplasmatic (PROPAT4tepp)
   L-proline [periplasm] <=> L-proline [cytosol]

246. L-proline transport via ABC system, periplasmatic (PROabcpp)
   ATP [cytosol] + H2O [cytosol] + L-proline [periplasm] => ADP [cytosol] + H+ [cytosol] + phosphate [cytosol] + L-proline [cytosol]

247. L proline transport in via proton symport, periplasmatic (PROt2pp)
   H+ [periplasm] + L-proline [periplasm] => H+ [cytosol] + L-proline [cytosol]

248. Na+/Proline-L Symporter, periplasmatic (PROt4pp)
   Sodium [periplasm] + L-proline [periplasm] => Sodium [cytosol] + L-proline [cytosol]

249. Riboflavin diffusion extracellular to periplasm (RIBFLVtex)
   Riboflavin [extracellular space] <=> Riboflavin [periplasm]

250. riboflavin transport in via proton symport reversible, periplasmatic (RIBFLVt2rpp)
   H+ [periplasm] + Riboflavin [periplasm] <=> H+ [cytosol] + Riboflavin [cytosol]

251. Salicin diffusion extracellular to periplasm (SALCNtex)
   Salicin [extracellular space] <=> Salicin [periplasm]

252. salicin transport via PEP:Pyr PTS, periplasmatic (SALCptspp)
   Phosphoenolpyruvate [cytosol] + Salicin [periplasm] => Pyruvate [cytosol] + Salicin 6-phosphate [cytosol]

253. D-glucitol diffusion extracellular to periplasm (SBT_Dtex)
   D-glucitol [extracellular space] <=> D-glucitol [periplasm]

254. D sorbitol transport via PEPPyr PTS, periplasmatic (SBTptspp)
   Phosphoenolpyruvate [cytosol] + D-glucitol [periplasm] => Pyruvate [cytosol] + D-Sorbitol 6-phosphate [cytosol]

255. D-serine diffusion extracellular to periplasm (SER_Dtex)
   D-serine [extracellular space] <=> D-serine [periplasm]

256. d_Serine transport via proton symport, periplasmatic (DSERt2rpp)
   H+ [periplasm] + D-serine [periplasm] <=> H+ [cytosol] + D-serine [cytosol]

257. L-serine diffusion extracellular to periplasm (SER_Ltex)
   L-serine [extracellular space] <=> L-serine [periplasm]

258. L-serine reversible transport via proton symport, periplasmatic (SERt2rpp)
   H+ [periplasm] + L-serine [periplasm] <=> H+ [cytosol] + L-serine [cytosol]

259. sulfate diffusion extracellular to periplasm (SO4tex)
   sulfate [extracellular space] <=> sulfate [periplasm]

260. sulfate transport in via proton symport, periplasmatic (SO4t2pp)
   H+ [periplasm] + sulfate [periplasm] <=> H+ [cytosol] + sulfate [cytosol]

261. sulfate transport via ABC system, periplasmatic (SULabcpp), EC 3.6.3.25
   ATP [cytosol] + H2O [cytosol] + sulfate [periplasm] => ADP [cytosol] + H+ [cytosol] + phosphate [cytosol] + sulfate [cytosol]

262. Spermidine diffusion extracellular to periplasm (SPMDtex)
   Spermidine [extracellular space] <=> Spermidine [periplasm]

263. spermidine transport via ABC system, periplasmatic (SPMDabcpp), EC 3.6.3.31
   ATP [cytosol] + H2O [cytosol] + Spermidine [periplasm] => ADP [cytosol] + H+ [cytosol] + phosphate [cytosol] + Spermidine [cytosol]

264. Succinate diffusion extracellular to periplasm (SUCCtex)
   Succinate [extracellular space] <=> Succinate [periplasm]

265. succinate transport via proton symport (2 H), periplasmatic (SUCCt2_2pp)
   2 H+ [periplasm] + Succinate [periplasm] => 2 H+ [cytosol] + Succinate [cytosol]

266. succinate transport via proton symport, periplasmatic (SUCCt2rpp)
   H+ [periplasm] + Succinate [periplasm] <=> H+ [cytosol] + Succinate [cytosol]

267. Sucrose diffusion extracellular to periplasm (SUCRtex)
   Sucrose [extracellular space] <=> Sucrose [periplasm]

268. sucrose transport via PEP:Pyr PTS, periplasmatic (SUCptspp)
   Phosphoenolpyruvate [cytosol] + Sucrose [periplasm] => Pyruvate [cytosol] + Sucrose 6-phosphate [cytosol]

269. sulfoacetate diffusion extracellular to periplasm (SULFACtex)
   sulfoacetate [extracellular space] <=> sulfoacetate [periplasm]

270. sulfoacetate transport via ABC system, periplasmatic (SULFACabcpp)
   ATP [cytosol] + H2O [cytosol] + sulfoacetate [periplasm] => ADP [cytosol] + H+ [cytosol] + phosphate [cytosol] + sulfoacetate [cytosol]

271. Taurine diffusion extracellular to periplasm (TAURtex)
   Taurine [extracellular space] <=> Taurine [periplasm]

272. taurine transport via ABC system, periplasmatic (TAURabcpp), EC 3.6.3.36
   ATP [cytosol] + H2O [cytosol] + Taurine [periplasm] => ADP [cytosol] + H+ [cytosol] + phosphate [cytosol] + Taurine [cytosol]

273. Thiamin diffusion extracellular to periplasm (THMtex)
   Thiamin [extracellular space] <=> Thiamin [periplasm]

274. Thiamine Transport in via Proton Antiport, periplasmatic (THMt3pp)
   H+ [cytosol] + Thiamin [periplasm] <=> H+ [periplasm] + Thiamin [cytosol]

275. Trehalose diffusion extracellular to periplasm (TREtex)
   Trehalose [extracellular space] <=> Trehalose [periplasm]

276. trehalose transport via PEP:Pyr PTS, periplasmatic (TREptspp), EC 2.7.1.69
   Phosphoenolpyruvate [cytosol] + Trehalose [periplasm] => Pyruvate [cytosol] + alpha,alpha-Trehalose 6-phosphate [cytosol]

277. L-tryptophan diffusion extracellular to periplasm (TRP_Ltex)
   L-tryptophan [extracellular space] <=> L-tryptophan [periplasm]

278. L-tryptophan reversible transport via proton symport, periplasmatic (TRPt2rpp)
   H+ [periplasm] + L-tryptophan [periplasm] <=> H+ [cytosol] + L-tryptophan [cytosol]

279. thiosulfate(2-) diffusion extracellular to periplasm (TSULtex)
   thiosulfate(2-) [extracellular space] <=> thiosulfate(2-) [periplasm]

280. thiosulfate transport via ABC system, periplasmatic (TSULabcpp), EC 3.6.3.25
   ATP [cytosol] + H2O [cytosol] + thiosulfate(2-) [periplasm] => ADP [cytosol] + H+ [cytosol] + phosphate [cytosol] + thiosulfate(2-) [cytosol]

281. tetradecanoate (n-C14:0) diffusion extracellular to periplasm (TTDCAtex)
   tetradecanoate (n-C14:0) [extracellular space] <=> tetradecanoate (n-C14:0) [periplasm]

282. Tetradecanoate transport via proton symport, periplasmatic (TTDCAt2pp)
   H+ [periplasm] + tetradecanoate (n-C14:0) [periplasm] => H+ [cytosol] + tetradecanoate (n-C14:0) [cytosol]

283. L-tyrosine diffusion extracellular to periplasm (TYR_Ltex)
   L-tyrosine [extracellular space] <=> L-tyrosine [periplasm]

284. L-tyrosine reversible transport via proton symport, periplasmatic (TYRt2rpp)
   H+ [periplasm] + L-tyrosine [periplasm] <=> H+ [cytosol] + L-tyrosine [cytosol]

285. uracil diffusion extracellular to periplasm (URAtex)
   uracil [extracellular space] <=> uracil [periplasm]

286. uracil transport in via proton symport, periplasmatic (URAt2pp)
   H+ [periplasm] + uracil [periplasm] => H+ [cytosol] + uracil [cytosol]

287. L-valine diffusion extracellular to periplasm (VAL_Ltex)
   L-valine [extracellular space] <=> L-valine [periplasm]

288. L-valine reversible transport via proton symport, periplasmatic (VALt2rpp)
   H+ [periplasm] + L-valine [periplasm] <=> H+ [cytosol] + L-valine [cytosol]

289. Xanthine diffusion extracellular to periplasm (XANtex)
   Xanthine [extracellular space] <=> Xanthine [periplasm]

290. xanthine transport in via proton symport, periplasmatic (XANt2pp)
   H+ [periplasm] + Xanthine [periplasm] => H+ [cytosol] + Xanthine [cytosol]